Nitrogen metabolism - Rhodococcus erythropolis BG43
KEGG pathway reb00910
Organism: Rhodococcus erythropolis BG43 (Prokaryotes > Bacteria > Actinomycetota > Rhodococcus)
Derived from the reference map by orthology, which does not show that the pathway is active here.
Only part of this genome's gene assignments is listed here.
Class: Metabolism > Energy metabolism

Reactions:
  Nitrite => Ammonia. Ammonia + 3 NAD+ + 2 H2O <=> Nitrite + 3 NADH + 3 H+ (R00787, EC 1.7.1.15). Catalysed by nitrite reductase (NADH) large subunit: XU06_10780; nitrite reductase (NADH) small subunit: XU06_10785.
  Ammonia => L-Glutamine. ATP + L-Glutamate + Ammonia <=> ADP + Orthophosphate + L-Glutamine (R00253, EC 6.3.1.2). Catalysed by glutamine synthetase: XU06_16840, XU06_16970, XU06_17980, XU06_24645, XU06_29090.
  L-Glutamate <=> Ammonia. L-Glutamate + NAD+ + H2O <=> 2-Oxoglutarate + Ammonia + NADH + H+ (R00243, EC 1.4.1.2). Catalysed by glutamate dehydrogenase: XU06_03025, XU06_17920, XU06_24710.
  L-Glutamate <=> Ammonia. L-Glutamate + NADP+ + H2O <=> 2-Oxoglutarate + Ammonia + NADPH + H+ (R00248, EC 1.4.1.13, 1.4.1.4). Catalysed by glutamate dehydrogenase (NADP+): XU06_17990; glutamate synthase (NADPH) large chain: XU06_00245, XU06_15650, XU06_27340; glutamate synthase (NADPH) small chain: gltD (XU06_00250), gltD (XU06_15645).
  L-Glutamine => L-Glutamate. 2 L-Glutamate + NADP+ <=> L-Glutamine + 2-Oxoglutarate + NADPH + H+ (R00114, EC 1.4.1.13). Catalysed by glutamate synthase (NADPH) large chain: XU06_00245, XU06_15650, XU06_27340; glutamate synthase (NADPH) small chain: gltD.
  CO2 => HCO3-. HCO3- + H+ <=> CO2 + H2O (R10092, EC 4.2.1.1). Catalysed by carbonic anhydrase: XU06_03530, XU06_10990, XU06_21745, XU06_31445, XU06_31555.
  2-Nitropropane => Nitrite. Ethylnitronate + Oxygen + Reduced FMN <=> Acetaldehyde + Nitrite + FMN + H2O (R00025, EC 1.13.12.16). Catalysed by nitronate monooxygenase: XU06_17555, XU06_25005, XU06_28100.
  Formamide => Ammonia + Formate. Formamide + H2O <=> Formate + Ammonia (R00524, EC 3.5.1.49). Catalysed by formamidase: XU06_07710.
